# Pentose and glucuronate interconversions - Methanosarcina thermophila CHTI-55
KEGG pathway mthe00040
Organism: Methanosarcina thermophila CHTI-55 (Prokaryotes > Archaea > Methanobacteriota > Methanosarcina)
Projected from a reference pathway through KEGG orthologs, so not all of it need apply to this organism.
Class: Metabolism > Carbohydrate metabolism

Reactions:
  UDP-glucose <=> UDP-glucuronate. UDP-glucose + H2O + 2 NAD+ <=> UDP-glucuronate + 2 NADH + 2 H+ (R00286, EC 1.1.1.22). Catalysed by UDPglucose 6-dehydrogenase: MSTHC_1588.
  D-Glucose 1-phosphate => UDP-glucose. UTP + D-Glucose 1-phosphate <=> Diphosphate + UDP-glucose (R00289, EC 2.7.7.9). Catalysed by UTP--glucose-1-phosphate uridylyltransferase: MSTHC_1589.
  2,5-Dioxopentanoate => 2-Oxoglutarate. 2,5-Dioxopentanoate + NAD+ + H2O <=> 2-Oxoglutarate + NADH + H+ (R11768, EC 1.2.1.-). Catalysed by alpha-ketoglutaric semialdehyde dehydrogenase: MSTHC_0340.
  4-Deoxy-L-threo-hex-4-enopyranuronate <=> 5-Dehydro-4-deoxy-D-glucuronate (R13196, EC 4.2.99.25). Catalysed by unsaturated pyranuronate lyase: MSTHC_0020.
  D-Ribulose 1-phosphate <=> Glycerone phosphate + Glycolaldehyde (R12696, EC 4.1.2.17). Catalysed by L-fuculose-phosphate aldolase: MSTHC_1257.
